Methane metabolism - Bacillus cereus AH820
KEGG pathway bcu00680
Organism: Bacillus cereus AH820 (Prokaryotes > Bacteria > Bacilli > Bacillus)
Projected from a reference pathway through KEGG orthologs, so not all of it need apply to this organism.
Class: Metabolism > Energy metabolism

Methane is metabolized principally by methanotrophs and methanogens in the global carbon cycle. Methanotrophs consume methane as the only source of carbon, while methanogens produce methane as a metabolic byproduct. Methylotrophs, which are microorganisms that can obtain energy for growth by oxidizing one-carbon compounds, such as methanol and methane, are situated between methanotrophs and methanogens. Methanogens can obtain energy for growth by converting a limited number of substrates to methane under anaerobic conditions. Three types of methanogenic pathways are known: CO2 to methane, methanol to methane, and acetate to methane. Methanogens use 2-mercaptoethanesulfonate (CoM; coenzyme M) as the terminal methyl carrier in methanogenesis and have four enzymes for CoM biosynthesis. Coenzyme B-Coenzyme M heterodisulfide reductase (Hdr), requiring for the final reaction steps of methanogenic pathway, is divided into two types: cytoplasmic HdrABC in most methanogens and membrane-bound HdrED in Methanosarcina species. In methanotrophs and methyltrophs methane is oxidized to form formaldehyde, which is at the diverging point for further oxidation to CO2 for energy source and assimilation for biosynthesis. There are three pathways that convert formaldehyde to C2 or C3 compounds: serine pathway, ribulose monophosphate pathway, and xylulose monophosphate pathway. The first two pathways are found in prokaryotes and the third is found in yeast. As a special case of methylotrophs, various amines can be used as carbon sources in trimethylamine metabolism.

Serine biosynthesis, glycerate-3P => serine (module M00020, partly present):
Step 1: 3-Phospho-D-glycerate => 3-Phosphonooxypyruvate. 3-Phospho-D-glycerate + NAD+ <=> 3-Phosphonooxypyruvate + NADH + H+ (R01513, EC 1.1.1.95). Catalysed by D-3-phosphoglycerate dehydrogenase / 2-oxoglutarate reductase: BCAH820_3298.
Step 2: 3-Phosphonooxypyruvate => O-Phospho-L-serine. O-Phospho-L-serine + 2-Oxoglutarate <=> 3-Phosphonooxypyruvate + L-Glutamate (R04173, EC 2.6.1.52). Catalysed by phosphoserine aminotransferase: serC (BCAH820_3299).
Step 3: O-Phospho-L-serine => L-Serine. Reaction R00582. No gene is listed for this step.

Formaldehyde assimilation, xylulose monophosphate pathway (module M00344, partly present):
Step 1: Formaldehyde => Glycerone. Reaction R01440. No gene is listed for this step.
Step 2: Glycerone => Glycerone phosphate. ATP + Glycerone <=> ADP + Glycerone phosphate (R01011, EC 2.7.1.29). Catalysed by triose/dihydroxyacetone kinase / FAD-AMP lyase (cyclizing): BCAH820_1047, BCAH820_1049.
Step 3: Glycerone phosphate <=> D-Fructose 1,6-bisphosphate. D-Fructose 1,6-bisphosphate <=> Glycerone phosphate + D-Glyceraldehyde 3-phosphate (R01068, EC 4.1.2.13). Catalysed by fructose-bisphosphate aldolase, class II: fba1 (BCAH820_2532), fba2 (BCAH820_5428).
Step 4: D-Fructose 1,6-bisphosphate => D-Fructose 6-phosphate. D-Fructose 1,6-bisphosphate + H2O <=> D-Fructose 6-phosphate + Orthophosphate (R00762, EC 3.1.3.11). Catalysed by fructose-1,6-bisphosphatase II: fbp1 (BCAH820_5066), glpX (BCAH820_5426).

Further reactions:
Glycine => L-Serine. 5,10-Methylenetetrahydrofolate + Glycine + H2O <=> Tetrahydrofolate + L-Serine (R00945, EC 2.1.2.1). Catalysed by glycine hydroxymethyltransferase: glyA (BCAH820_5407).
2-Phospho-D-glycerate <=> Phosphoenolpyruvate. 2-Phospho-D-glycerate <=> Phosphoenolpyruvate + H2O (R00658, EC 4.2.1.11). Catalysed by enolase 1/2/3: eno (BCAH820_5220).
Oxaloacetate => (S)-Malate. (S)-Malate + NAD+ <=> Oxaloacetate + NADH + H+ (R00342, EC 1.1.1.37). Catalysed by malate dehydrogenase: mdh (BCAH820_4707).
Acetate <=> Acetyl phosphate. ATP + Acetate <=> ADP + Acetyl phosphate (R00315, EC 2.7.2.1). Catalysed by acetate kinase: ackA (BCAH820_4755).
Acetyl phosphate <=> Acetyl-CoA. Acetyl-CoA + Orthophosphate <=> CoA + Acetyl phosphate (R00230, EC 2.3.1.8). Catalysed by phosphate acetyltransferase: pta (BCAH820_5481).
Acetate <=> Acetyl-CoA. ATP + Acetate + CoA <=> AMP + Diphosphate + Acetyl-CoA (R00235, EC 6.2.1.1). Catalysed by acetyl-CoA synthetase: BCAH820_2566, BCAH820_4763, acsA (BCAH820_4780).
(2R)-3-Sulfolactate => 3-Sulfopyruvate. (2R)-3-Sulfolactate + NAD+ <=> 3-Sulfopyruvate + NADH + H+ (R07136, EC 1.1.1.37). Catalysed by malate dehydrogenase: mdh.
D-Fructose 6-phosphate => D-Fructose 1,6-bisphosphate. ATP + D-Fructose 6-phosphate <=> ADP + D-Fructose 1,6-bisphosphate (R00756, EC 2.7.1.11). Catalysed by 6-phosphofructokinase 1: pfkA (BCAH820_4714).
L-Serine => 5,10-Methylenetetrahydromethanopterin. L-Serine + 5,6,7,8-Tetrahydromethanopterin <=> 5,10-Methylenetetrahydromethanopterin + Glycine + H2O (R09099, EC 2.1.2.1). Catalysed by glycine hydroxymethyltransferase: glyA.
2-Phospho-D-glycerate <=> 3-Phospho-D-glycerate (R01518, EC 5.4.2.11, 5.4.2.12). Catalysed by 2,3-bisphosphoglycerate-dependent phosphoglycerate mutase: BCAH820_1795, BCAH820_2107, gpm (BCAH820_2509), BCAH820_3758, BCAH820_5074; 2,3-bisphosphoglycerate-independent phosphoglycerate mutase: gpmI (BCAH820_5221).
Formate => CO2. Formate + NAD+ <=> H+ + CO2 + NADH (R00519, EC 1.17.1.9). Catalysed by formate dehydrogenase major subunit: BCAH820_0645, BCAH820_3581.
S-(Hydroxymethyl)glutathione => S-Formylglutathione. S-(Hydroxymethyl)glutathione + NAD+ <=> S-Formylglutathione + NADH + H+ (R06983, EC 1.1.1.284). Catalysed by S-(hydroxymethyl)glutathione dehydrogenase / alcohol dehydrogenase: BCAH820_3133, BCAH820_B0169.
S-Formylglutathione => Formate. S-Formylglutathione + H2O <=> Formate + Glutathione (R00527, EC 3.1.2.12). Catalysed by S-formylglutathione hydrolase: fghA (BCAH820_B0170).

Compounds on the reference map, across all species:
CO2; Pyruvate; Acetyl-CoA; Acetate; Oxaloacetate; Glycine; Glyoxylate; Formate; L-Serine; Formaldehyde; Phosphoenolpyruvate; L-Tyrosine; D-Fructose 6-phosphate; Tetrahydrofolate; Glycerone phosphate; D-Glyceraldehyde 3-phosphate; Methanol; 5,10-Methylenetetrahydrofolate; (S)-Malate; Hydroxypyruvate; Glycerone; 3-Phospho-D-glycerate; D-Ribulose 5-phosphate; Methylamine; Acetyl phosphate; D-Xylulose 5-phosphate; CO; D-Glycerate; 2-Oxoadipate; D-Fructose 1,6-bisphosphate; Tyramine; Dimethylamine; Trimethylamine; Sulfoacetaldehyde; 2-Phospho-D-glycerate; Methanofuran; Coenzyme F420; Formylmethanofuran; O-Phospho-L-serine; S-Formylglutathione; N-Methyl-L-glutamate; Reduced coenzyme F420; Trimethylamine N-oxide; 5,6,7,8-Tetrahydromethanopterin; 5-Formyl-5,6,7,8-tetrahydromethanopterin; Methane; 3-Phosphonooxypyruvate; Coenzyme M; 2-(Methylthio)ethanesulfonate; 5,10-Methenyltetrahydromethanopterin; L-Malyl-CoA; 5,10-Methylenetetrahydromethanopterin; 5-Methyl-5,6,7,8-tetrahydromethanopterin; Coenzyme B; 5-Amino-6-(1-D-ribitylamino)uracil; Coenzyme M 7-mercaptoheptanoylthreonine-phosphate heterodisulfide; 3-Sulfopyruvate; D-arabino-Hex-3-ulose 6-phosphate; (2R)-O-Phospho-3-sulfolactate; (2R)-3-Sulfolactate; S-(Hydroxymethyl)glutathione; (R)-(Homo)2-citrate; 2-Oxopimelate; 2-Oxosuberate; 7-Oxoheptanoic acid; 7-Mercaptoheptanoic acid; 7-Mercaptoheptanoylthreonine; (-)-threo-Iso(homo)2-citrate; (R)-(Homo)3-citrate; (-)-threo-Iso(homo)3-citrate; 5-Methyl-H4SPT; Tetrahydrosarcinapterin; Coenzyme F420-3; Coenzyme F420-1; Coenzyme F420-0; 7,8-Didemethyl-8-hydroxy-5-deazariboflavin; (2S)-Lactyl-2-diphospho-5'-guanosine; (2S)-2-Phospholactate; cis-(Homo)2-aconitate; cis-(Homo)3-aconitate; gamma-Glutamyltyramine; (5-Formylfuran-3-yl)methyl phosphate; [5-(Aminomethyl)furan-3-yl]methyl phosphate; [5-(Aminomethyl)furan-3-yl]methyl diphosphate; (4-{4-[2-(gamma-L-Glutamylamino)ethyl]phenoxymethyl}furan-2-yl)methanamine; 5-Amino-5-(4-hydroxybenzyl)-6-(D-ribitylimino)-5,6-dihydrouracil; Dehydro coenzyme F420-0; Enolpyruvoyl-2-diphospho-5'-guanosine

Related pathways:
Glycolysis / Gluconeogenesis; Pentose phosphate pathway; Glycine, serine and threonine metabolism; Lysine biosynthesis; Glyoxylate and dicarboxylate metabolism; Riboflavin metabolism; Folate biosynthesis; Nitrogen metabolism; Sulfur metabolism
